Glutathione metabolism in Sphingopyxis alaskensis (strain DSM 13593 / LMG 18877 / RB2256)
Subsystem of Path2Models BMID000000141512, a genome-scale metabolic model of Sphingopyxis alaskensis (strain DSM 13593 / LMG 18877 / RB2256). It holds 17 reactions and 33 genes.
The model assigns no subsystems; reactions are grouped by the KEGG pathway of their KEGG reaction, so a group may be only a fragment of its pathway. Arrows are two-way because the pipeline did not curate directions.

reaction | equation | compartment | EC | gene rule | PMID
MNXR2456_i: D-glucose-6-phosphate:NADP+ 1-oxidoreductase | H(+) + 6-O-phosphono-D-glucono-1,5-lactone + NADPH <=> NADP(+) + beta-D-glucose 6-phosphate(2-) | intracellular | 1.1.1.49 | Sala_0190 or MetaCyc_GHHY_190_MONOMER | -
MNXR2793_i: 6-phospho-D-gluconate:NADP+ 2-oxidoreductase (decarboxylating) | CO(2) + D-ribulose 5-phosphate(2-) + NADPH <=> 6-phosphonatooxy-D-gluconate + NADP(+) | intracellular | 1.1.1.-, 1.1.1.44 | Sala_0114 or MetaCyc_GHHY_115_MONOMER or MetaCyc_GHHY_1869_MONOMER | -
MNXR31729_i: Isocitrate:NADP+ oxidoreductase (decarboxylating) | CO(2) + 2-oxoglutarate + NADPH <=> NADP(+) + isocitrate(3-) | intracellular | 1.1.1.42 | Sala_1964 | -
MNXR2826_i: glutathione:NADP+ oxidoreductase | H(+) + glutathione disulfide(2-) + NADPH <=> NADP(+) + 2 glutathione | intracellular | 1.6.4.2, 1.8.1.7 | Sala_1216 or MetaCyc_GHHY_1223_MONOMER | -
MNXR2828_i: glutathione:hydrogen-peroxide oxidoreductase | hydrogen peroxide + 2 glutathione <=> glutathione disulfide(2-) + 2 H2O | intracellular | 1.11.1.9 | Sala_1178 or MetaCyc_GHHY_1185_MONOMER | -
MNXR59453_i: glutathione:lipid-hydroperoxide oxidoreductase | lipid + glutathione disulfide(2-) + 2 H2O <=> alkyl hydroperoxide + 2 glutathione | intracellular | 1.11.1.12 | MetaCyc_GHHY_1185_MONOMER | -
MNXR2832_i: gamma-L-glutamyl-L-cysteine:glycine ligase (ADP-forming) | H(+) + glutathione + ADP + phosphate <=> glycine + ATP + L-gamma-glutamyl-L-cysteinate(1-) | intracellular | 6.3.2.3 | Sala_0261 or MetaCyc_GHHY_260_MONOMER | -
MNXR32879_i: L-glutamate:L-cysteine gamma-ligase (ADP-forming) | H(+) + L-gamma-glutamyl-L-cysteinate(1-) + ADP + phosphate <=> ATP + L-cysteine zwitterion + L-glutamate | intracellular | 6.3.2.2 | Sala_2277 or MetaCyc_GHHY_2311_MONOMER | -
MNXR718_i: L-cysteinylglycine dipeptidase | H2O + L-cysteinylglycine <=> glycine + L-cysteine zwitterion | intracellular | 3.4.11.1, 3.4.11.2, 3.4.11.23, 3.4.13.-, 3.4.13.18, 3.4.13.3 | Sala_0475 or Sala_0713 or Sala_1761 or Sala_2389 or MetaCyc_GHHY_475_MONOMER | -
MNXR15854_i: R04951 | H2O + R-S-Cysteinylglycine <=> S-alkyl-L-cysteine + glycine | intracellular | 3.4.11.1, 3.4.11.2, 3.4.11.23, 3.4.13.- | Sala_0475 or Sala_0713 or Sala_1761 or Sala_2389 | -
MNXR48635_i: (5-Glutamyl)-peptide:amino-acid 5-glutamyltransferase | H2O + R-S-Glutathione <=> H(+) + R-S-Cysteinylglycine + L-glutamate | intracellular | 2.3.2.2 | Sala_0681 or Sala_1982 | -
MNXR31648_i: glutathione gamma-glutamylaminopeptidase | H2O + glutathione <=> L-cysteinylglycine + L-glutamate | intracellular | 2.3.2.2, 3.4.11.4, 3.4.19.13 | Sala_0681 or Sala_1982 | -
MNXR54737_i: glutathione:L-amino-acid 5-glutamyltransferase | H(+) + an L-amino acid + glutathione <=> 5-L-glutamyl amino acid + L-cysteinylglycine | intracellular | 2.3.2.2 | Sala_0681 or Sala_1982 or MetaCyc_GHHY_682_MONOMER or MetaCyc_GHHY_2012_MONOMER | -
MNXR54280_i: (5-L-Glutamyl)-L-amino-acid 5-glutamyltransferase (cyclizing) | H(+) + an L-amino acid + 5-oxo-L-prolinate <=> 5-L-glutamyl amino acid | intracellular | 2.3.2.4 | - | -
MNXR33124_i: 5-oxo-L-proline amidohydrolase (ATP-hydrolysing) | 2 H2O + ATP + 5-oxo-L-prolinate <=> H(+) + ADP + L-glutamate + phosphate | intracellular | 3.5.2.9 | - | -
MNXR51629_i: RX:glutathione R-transferase | hexyl group + R-S-Glutathione <=> glutathione + RX | intracellular | 2.5.1.18 | Sala_0002 or Sala_0009 or Sala_0016 or Sala_0512 or Sala_2088 or Sala_2127 or Sala_2142 or Sala_2349 or Sala_2778 | -
MNXR3986_i: L-ornithine carboxy-lyase (putrescine-forming) | H(+) + L-ornithinium(1+) <=> putrescine + CO(2) | intracellular | 4.1.1.17 | Sala_1197 | -